# Sulfoquinovose metabolism - Agrobacterium pusense IRBG74
KEGG pathway rir00566
Organism: Agrobacterium pusense IRBG74 (Prokaryotes > Bacteria > Alphaproteobacteria > Agrobacterium)
The steps and any description are KEGG's general ones. This genome's genes are matched to them by orthology.
Only part of this genome's gene assignments is listed here.

Sulfoquinovose degradation, sulfoglycolytic Embden-Meyerhof pathway, beta-sulfoquinovose => (S)-DHPS (module M01049, partly present)
(1) 6-Sulfo-beta-D-quinovose <=> 6-Deoxy-6-sulfo-D-fructose (R10765, EC 5.3.1.31). Catalysed by sulfoquinovose isomerase: BN877_I2224.
(2) 6-Deoxy-6-sulfo-D-fructose => 6-Deoxy-6-sulfo-D-fructose 1-phosphate. ATP + 6-Deoxy-6-sulfo-D-fructose <=> ADP + 6-Deoxy-6-sulfo-D-fructose 1-phosphate (R10970, EC 2.7.1.184). Catalysed by sulfofructose kinase: BN877_I2591.
(3) 6-Deoxy-6-sulfo-D-fructose 1-phosphate => (2S)-3-Sulfolactaldehyde. Reaction R10760.
(4) (2S)-3-Sulfolactaldehyde => (2S)-2,3-Dihydroxypropane-1-sulfonate. Reaction R10719.

Further reactions
  6-Dehydro-D-glucose => D-Glucose. D-Glucose + NADP+ <=> 6-Dehydro-D-glucose + NADPH + H+ (R12997, EC 1.1.1.432). Catalysed by 6-dehydroglucose reductase: ycsN (BN877_II1566).
  (2R)-3-Sulfolactate <=> 3-Sulfopyruvate. (2R)-3-Sulfolactate + NAD+ <=> 3-Sulfopyruvate + NADH + H+ (R07136, EC 1.1.1.37). Catalysed by malate dehydrogenase: mdh (BN877_I2724).
  Links (2R)-3-Sulfolactate and 3-Sulfopyruvate. (2R)-3-Sulfolactate + NADP+ <=> 3-Sulfopyruvate + NADPH + H+ (R07137, EC 1.1.1.338). Catalysed by (2R)-3-sulfolactate dehydrogenase (NADP+): comC (BN877_I0162).

Other genes on the map
  yihQ (BN877_II1559): Alpha-glucosidase YihQ [K15922; EC 3.2.1.199]
  BN877_II1565: Flavin-dependent oxidoreductase, F420-dependent methylene-tetrahydromethanopterin reductase [K26058; EC 1.14.14.181]
